SRR9274800.asm1 (Gibbons-Lab/2021_microbiome_course_data): Tyrosine, Tryptophan, and Phenylalanine Metabolism
Organism: an organism or community that the file does not name
20 reactions and 23 genes.
The model file names no subsystems; reactions are grouped by the subsystem or pathway that their identifiers have in BiGG, VMH, KEGG or MetaCyc, so a group may be only a fragment of its pathway.

reaction | equation | compartment | EC | gene rule | PMID
3-deoxy-D-arabino-heptulosonate 7-phosphate synthetase | D-Erythrose 4-phosphate + H2O + Phosphoenolpyruvate => 2-Dehydro-3-deoxy-D-arabino-heptonate 7-phosphate + Phosphate | cytosol | 2.5.1.54 | k141_41_131 or k141_41_132 | -
3-dehydroquinate synthase | 2-Dehydro-3-deoxy-D-arabino-heptonate 7-phosphate => 3-Dehydroquinate + Phosphate | cytosol | 4.2.3.4 | k141_47_96 | -
3-dehydroquinate dehydratase, irreversible | 3-Dehydroquinate => 3-Dehydroshikimate + H2O | cytosol | 4.2.1.10 | k141_11_41 or k141_47_96 or k141_47_97 | -
Shikimate dehydrogenase | 3-Dehydroshikimate + H+ + NADPH <=> NADP+ + Shikimate | cytosol | 1.1.1.25, 1.1.1.282 | k141_40_18 or k141_47_96 | -
Shikimate kinase | ATP + Shikimate => ADP + H+ + Shikimate 5-phosphate | cytosol | 2.7.1.71 | k141_47_96 | -
3-phosphoshikimate 1-carboxyvinyltransferase | Phosphoenolpyruvate + Shikimate 5-phosphate <=> 5-O-(1-Carboxyvinyl)-3-phosphoshikimate + Phosphate | cytosol | 2.5.1.19 | k141_47_96 or k141_86_5 | -
Chorismate synthase | 5-O-(1-Carboxyvinyl)-3-phosphoshikimate => Chorismate + Phosphate | cytosol | 4.2.3.5 | k141_47_95 | -
Anthranilate synthase | Chorismate + L-Glutamine => Anthranilate + L-Glutamate + H+ + Pyruvate | cytosol | 4.1.3.27 | k141_40_34 or k141_58_68 or (k141_40_34 and k141_58_68) or (k141_40_34 and k141_59_32) | -
Anthranilate phosphoribosyltransferase | Anthranilate + 5-Phospho-alpha-D-ribose 1-diphosphate => Diphosphate + N-(5-Phospho-D-ribosyl)anthranilate | cytosol | 2.4.2.18 | k141_40_34 or k141_58_68 or k141_59_32 | -
Phosphoribosylanthranilate isomerase (irreversible) | N-(5-Phospho-D-ribosyl)anthranilate => 1-(2-Carboxyphenylamino)-1-deoxy-D-ribulose 5-phosphate | cytosol | 5.3.1.24 | k141_13_9 | -
Indole-3-glycerol-phosphate synthase | 1-(2-Carboxyphenylamino)-1-deoxy-D-ribulose 5-phosphate + H+ => C'-(3-Indolyl)-glycerol 3-phosphate + CO2 + H2O | cytosol | 4.1.1.48 | k141_27_7 or k141_58_68 | -
Tryptophan synthase (indoleglycerol phosphate) | C'-(3-Indolyl)-glycerol 3-phosphate + L-Serine => Glyceraldehyde 3-phosphate + H2O + L-Tryptophan | cytosol | 4.2.1.20 | k141_27_7 or k141_27_8 or (k141_27_7 and k141_27_8) | -
Tryptophan synthase (indoleglycerol phosphate) | C'-(3-Indolyl)-glycerol 3-phosphate => Glyceraldehyde 3-phosphate + Indole | cytosol | 4.1.2.8, 4.2.1.20 | k141_27_7 or k141_27_8 or (k141_27_7 and k141_27_8) | -
Tryptophan synthase (indole) | Indole + L-Serine => H2O + L-Tryptophan | cytosol | 4.2.1.122, 4.2.1.20 | k141_27_7 or (k141_27_7 and k141_27_8) | -
Phenylalanine transaminase | 2-Oxoglutarate + L-Phenylalanine <=> L-Glutamate + Phenylpyruvate | cytosol | 2.6.1.1, 2.6.1.5, 2.6.1.57, 2.6.1.9 | k141_11_5 or k141_16_21 or k141_39_33 or k141_40_10 or k141_58_28 or k141_63_33 | -
Tyrosine transaminase | 2-Oxoglutarate + L-Tyrosine <=> 3-(4-Hydroxyphenyl)pyruvate + L-Glutamate | cytosol | 2.6.1.1, 2.6.1.5, 2.6.1.57, 2.6.1.9 | k141_11_5 or k141_16_21 or k141_39_33 or k141_40_10 or k141_58_28 | -
Tyrosine transaminase  irreversible | 3-(4-Hydroxyphenyl)pyruvate + L-Glutamate => 2-Oxoglutarate + L-Tyrosine | cytosol | 2.6.1.1, 2.6.1.5, 2.6.1.57, 2.6.1.9 | k141_11_5 or k141_63_33 | -
Chorismate mutase | Chorismate => Prephenate | cytosol | 5.4.99.5 | k141_41_64 | -
Prephenate dehydrogenase | NAD+ + Prephenate => 3-(4-Hydroxyphenyl)pyruvate + CO2 + NADH | cytosol | 1.3.1.12 | k141_34_66 or k141_41_64 | -
Prephenate dehydratase | H+ + Prephenate => CO2 + H2O + Phenylpyruvate | cytosol | 4.2.1.51, 4.2.1.91 | k141_34_67 | -

Genes: k141_40_34, k141_58_68, k141_59_32, k141_41_64, k141_47_95, k141_41_131, k141_41_132, k141_47_96, k141_11_41, k141_47_97, k141_27_7, k141_11_5, k141_16_21, k141_39_33, k141_40_10, k141_58_28, k141_63_33, k141_34_66, k141_34_67, k141_13_9, k141_86_5, k141_40_18, k141_27_8